Geraniol degradation in Mycobacterium canettii CIPT 140070008
Subsystem of Path2Models BMID000000142729, a genome-scale metabolic model of Mycobacterium canettii CIPT 140070008. It holds 7 reactions and 23 genes.
The model assigns no subsystems; reactions are grouped by the KEGG pathway of their KEGG reaction, so a group may be only a fragment of its pathway. Arrows are two-way because the pipeline did not curate directions.

- H2O + (2E)-5-methylhexa-2,4-dienoyl-CoA ⇌ 3-hydroxy-5-methylhex-4-enoyl-CoA in the intracellular. 3-hydroxy-5-methylhex-4-enoyl-CoA hydro-lyase (EC 4.2.1.-, 4.2.1.17), encoded by BN43_10250 or BN43_10494 or BN43_20054 or BN43_20101 or BN43_20103 or BN43_20311 or BN43_20365 or BN43_20451 or BN43_30123 or BN43_30124 or BN43_30204 or BN43_30205 or BN43_30584 or BN43_31086 or BN43_40149 or BN43_40351 or BN43_40521 or BN43_60020 or BN43_70030 or BN43_90009 or BN43_90048 or BN43_90285. KEGG R08093.
- H(+) + NADH(2-) + 5-methyl-3-oxo-4-hexenoyl-CoA ⇌ 3-hydroxy-5-methylhex-4-enoyl-CoA + NAD(+) in the intracellular. 3-hydroxy-5-methylhex-4-enoyl-CoA:NAD+ oxidoreductase (EC 1.1.1.35), encoded by BN43_20311. KEGG R08094.
- H2O + (R)-(+)-citronellal + NAD(+) ⇌ H(+) + H(+) + NADH(2-) + citronellate in the intracellular. R08087 (EC 1.2.1.-), encoded by BN43_60232. KEGG R08087.
- H2O + (S)-(-)-citronellal + NAD(+) ⇌ H(+) + H(+) + NADH(2-) + citronellate in the intracellular. R08096 (EC 1.2.1.-), encoded by BN43_60232. KEGG R08096.
- (R)-(+)-citronellol + NAD(+) ⇌ H(+) + NADH(2-) + (R)-(+)-citronellal in the intracellular. alcohol dehydrogenase [NAD(P)+] (EC 1.1.1.-), encoded by BN43_60232. KEGG R10125.
- H(+) + (R)-(+)-citronellal + NADPH ⇌ NADP(+) + (R)-(+)-citronellol in the intracellular. R08084 (EC 1.1.1.183), encoded by BN43_60232. KEGG R08084.
- H(+) + NADH(2-) + (S)-(-)-citronellal ⇌ NAD(+) + (S)-(-)-citronellol in the intracellular. alcohol dehydrogenase [NAD(P)+] (EC 1.1.1.-), encoded by BN43_60232. KEGG R10126.